264636.0 (lanl/friendlyNets): genome-scale metabolic model of Acholeplasma hippikon
File 264636.0.xml in the GitHub repository lanl/friendlyNets.

The model has 786 reactions, 772 metabolites and 340 genes. Metabolites by compartment: cytosol 681, extracellular space 91.
The model file names no subsystems; reactions are grouped by the subsystem or pathway that their identifiers have in BiGG, VMH, KEGG or MetaCyc, so a group may be only a fragment of its pathway.

Subsystems (reactions, genes):
- Reactions with no subsystem: 199, 139
- Transport: 97, 56
- Exchange and demand reactions: 94, 0
- Pyrimidine metabolism: 52, 27
- Purine metabolism: 40, 21
- Fatty acid biosynthesis: 23, 9
- Glycolysis / Gluconeogenesis: 16, 15
- Porphyrin and chlorophyll metabolism: 16, 1
- Amino sugar and nucleotide sugar metabolism: 14, 10
- Terpenoid backbone biosynthesis: 12, 6
- Phenylalanine, tyrosine and tryptophan biosynthesis: 11, 9
- Ubiquinone and other terpenoid-quinone biosynthesis: 11, 1
- Arginine and proline metabolism: 10, 6
- Nicotinate and nicotinamide metabolism: 9, 7
- Pentose phosphate pathway: 9, 8
- biotin biosynthesis I: 9, 4
- One carbon pool by folate: 8, 6
- Glycine, serine and threonine metabolism: 7, 7
- Starch and sucrose metabolism: 7, 5
- Alanine, aspartate and glutamate metabolism: 7, 6
- Fatty acid elongation: 6, 2
- Biotin metabolism: 6, 1
- Glycerophospholipid metabolism: 5, 3
- Pantothenate and CoA biosynthesis: 5, 3
- Cysteine and methionine metabolism: 5, 4
- Streptomycin biosynthesis: 4, 4
- Riboflavin metabolism: 4, 2
- Glyoxylate and dicarboxylate metabolism: 4, 3
- Valine, leucine and isoleucine degradation: 4, 3
- Peptidoglycan biosynthesis: 4, 2
- Lysine biosynthesis: 4, 1
- Pentose and glucuronate interconversions: 3, 4
- Methane metabolism: 3, 2
- Carbon fixation in photosynthetic organisms: 3, 2
- Galactose metabolism: 3, 4
- Propanoate metabolism: 3, 3
- Fructose and mannose metabolism: 3, 1
- Sulfur metabolism: 3, 1
- staphyloxanthin biosynthesis: 3, 1
- superpathway of chorismate metabolism: 3, 0
- ubiquinol-8 biosynthesis (eukaryotic): 3, 0
- glycine biosynthesis II: 3, 0
- mevalonate pathway III (archaea): 3, 0
- Phenylalanine metabolism: 2, 2
- Lipoic acid metabolism: 2, 2
- Glutathione metabolism: 2, 3
- Glycerolipid metabolism: 2, 2
- Folate biosynthesis: 2, 1
- Nitrogen metabolism: 2, 0
- UDP-N-acetylmuramoyl-pentapeptide biosynthesis III (meso-diaminopimelate containing): 2, 0
- L-methionine biosynthesis I: 2, 0
- (aminomethyl)phosphonate degradation: 1, 1
- Taurine and hypotaurine metabolism: 1, 2
- Fatty Acid Degradation: 1, 2
- Synthesis and degradation of ketone bodies: 1, 1
- superoxide radicals degradation: 1, 1
- Histidine metabolism: 1, 1
- rubber biosynthesis: 1, 1
- glycerol degradation V: 1, 2
- heterolactic fermentation: 1, 1
- Thiamine metabolism: 1, 1
- ophiobolin F biosynthesis: 1, 1
- beta-Alanine metabolism: 1, 1
- Lipopolysaccharide biosynthesis: 1, 1
- 9-decynoate biosynthesis: 1, 1
- sedoheptulose bisphosphate bypass: 1, 1
- pentose phosphate pathway (oxidative branch) I: 1, 1
- Pyruvate metabolism: 1, 1
- pyruvate fermentation to acetate and lactate I: 1, 4
- Carotenoid biosynthesis: 1, 1
- glycogen degradation I: 1, 1
- Lysine degradation: 1, 0
- Valine, leucine and isoleucine biosynthesis: 1, 0
- Tryptophan metabolism: 1, 0
- L-lysine degradation VII: 1, 0
- poly(ribitol phosphate) wall teichoic acid biosynthesis I (B. subtilis): 1, 0
- D-Alanine metabolism: 1, 0
- enterobacterial common antigen biosynthesis: 1, 0
- trehalose biosynthesis I: 1, 0
- pyridoxal 5'-phosphate biosynthesis II: 1, 0
- mixed acid fermentation: 1, 0
- L-cysteine degradation II: 1, 0
- ATP biosynthesis: 1, 0

Biomass reaction biomass: 0.00719528 Siroheme + 0.00719528 Calomide + 0.00719528 Mn2+ + 0.0544956 L-Tryptophan + 0.00309563 glycerol teichoic acid (n=45), linked, unsubstituted + 0.0251172 Phosphatidylglycerol dioctadecanoyl + 0.00309563 Stearoyllipoteichoic acid (n=24), linked, unsubstituted + 0.00719528 Sulfate + 0.00309563 Stearoyllipoteichoic acid (n=24), linked, glucose substituted + 0.0251172 phosphatidylethanolamine dioctadecanoyl + 0.00719528 Fe2+ + 0.00719528 Heme + 0.0251172 Stearoylcardiolipin (B. subtilis) + 0.00309563 Stearoyllipoteichoic acid (n=24), linked, N-acetyl-D-glucosamine + 0.00309563 glycerol teichoic acid (n=45), linked, D-ala substituted + 0.00309563 Peptidoglycan polymer (n subunits) + 0.00309563 tcam + 0.00719528 K+ + 0.00309563 Stearoyllipoteichoic acid (n=24), linked, D-alanine substituted + 0.00719528 Cl- + 0.00719528 5-Methyltetrahydrofolate + 0.323695 L-Lysine + 0.00309563 glycerol teichoic acid (n=45), linked, glucose substituted + 0.00719528 Co2+ + 0.00719528 Pyridoxal phosphate + 0.0116907 dGTP + 0.00719528 S-Adenosyl-L-methionine + 0.409331 Glycine + 0.176189 L-Phenylalanine + RNA transcription + Protein biosynthesis + 0.161028 L-Proline + 0.00719528 Tetrahydrofolate + 0.00719528 FAD + 0.0151845 TTP + 0.0424026 GTP + 0.11104 L-Tyrosine + 0.186842 L-Threonine + 0.267561 L-Alanine + 0.0261242 CTP + 0.261005 L-Glutamine + 41.2914 ATP + 0.00719528 NADP + 0.056954 L-Cysteine + 0.00719528 BIOT + 0.193398 L-Arginine + 0.00719528 Putrescine + 0.34746 L-Leucine + 0.00719528 UDP-N-acetylglucosamine + 0.00719528 CoA + 0.00719528 ACP + 0.00719528 Spermidine + 0.148326 L-Aspartate + 0.00719528 TPP + 0.00719528 Mg + 0.00309563 Bactoprenyl diphosphate + 0.00719528 NAD + DNA replication + 0.261005 L-Glutamate + 0.0151845 dATP + 0.00719528 FMN + 0.00719528 Ca2+ + 0.216753 L-Serine + 0.00719528 GSH + 0.00719528 Zn2+ + 0.00719528 Menaquinone 8 + 0.307716 L-Valine + 0.148326 L-Asparagine + 41.257 H+ + 0.0819482 L-Histidine + 0.113498 L-Methionine + 0.0116907 dCTP + 0.00719528 Riboflavin + 0.270429 L-Isoleucine + 0.0282247 UTP + 0.00719528 fe3 + 0.00719528 10-Formyltetrahydrofolate + 0.00719528 Ubiquinone-8 + 0.00719528 Cu2+ + 0.00719528 2-Demethylmenaquinone 8 => 0.00719528 Cobinamide + 0.00719528 Dimethylbenzimidazole + Biomass + 0.0123825 Peptidoglycan polymer (n-1 subunits) + 41.2498 Phosphate + 0.00719528 apo-ACP + 41.257 ADP + 45.354 H2O + 0.184897 PPi